644_or_mb1_mdr_rdr_dp_mb2_lib_bz_fix (JorgeAEP/JorgeEspejel_MasterThesis): NAD Metabolism
Organism: an organism or community that the file does not name
5 reactions and 5 genes.
The model file names no subsystems; reactions are grouped by the subsystem or pathway that their identifiers have in BiGG, VMH, KEGG or MetaCyc, so a group may be only a fragment of its pathway.

- Deamino-NAD+ + H2O => AMP + 2 H+ + Nicotinate D-ribonucleotide in the cytosol. Deamino-NAD+ nucleotidohydrolase (EC 3.6.1.22, 3.6.1.9), encoded by JMCDPC_01845.
- H2O + Nicotinate D-ribonucleotide => Nicotinate D-ribonucleoside + Phosphate in the cytosol. 5'-nucleotidase (EC 3.1.3.-, 3.1.3.5), encoded by JMCDPC_02341.
- ATP + Deamino-NAD+ + L-Glutamine + H2O => AMP + L-Glutamate + H+ + Nicotinamide adenine dinucleotide + Diphosphate in the cytosol. Nicotinate-mononucleotide adenylyltransferase (EC 6.3.5.1), encoded by JMCDPC_00278 or JMCDPC_01316 or JMCDPC_02447.
- H2O + NMN => Phosphate + N Ribosylnicotinamide in the cytosol. Nicotinamide ribonucleotide phosphohydrolase (EC 3.1.3.-, 3.1.3.5), encoded by JMCDPC_02341.
- Phosphate + N Ribosylnicotinamide <=> H+ + Nicotinamide + Alpha-D-Ribose 1-phosphate in the cytosol. Purine nucleoside phosphorylase (EC 2.4.2.1), no gene assigned.